Propanoate metabolism in an organism or community that the file does not name
Subsystem of gapfilled_cpd03422_c0 (C-CoMP-STC/GEM-mit1002), a genome-scale metabolic model of an organism or community that the file does not name. It holds 11 reactions and 14 genes.
The model file names no subsystems; reactions are grouped by the subsystem or pathway that their identifiers have in BiGG, VMH, KEGG or MetaCyc, so a group may be only a fragment of its pathway.

reaction | equation | compartment | EC | gene rule | PMID
rxn00289_c0: (2S,3R)-3-hydroxybutane-1,2,3-tricarboxylate pyruvate-lyase (succinate-forming) | Methylisocitrate <=> Pyruvate + Succinate | cytosol | 4.1.3.30 | 3023 | -
rxn00678_c0: (S)-2-Methyl-3-oxopropanoyl-CoA:pyruvate carboxyltransferase | Pyruvate + D-methylmalonyl-CoA <=> Oxaloacetate + Propionyl-CoA | cytosol | 2.1.3.1 | - | -
rxn00679_c0: propanoyl-CoA:oxaloacetate C-propanoyltransferase (thioester-hydrolysing, 1-carboxyethyl-forming) | H2O + Oxaloacetate + Propionyl-CoA => CoA + H+ + 2-Methylcitrate | cytosol | 2.3.3.5, 4.1.3.31 | 3024 | -
rxn00670_c0: propanoyl-CoA:phosphate propanoyltransferase | Phosphate + Propionyl-CoA <=> CoA + Propionyl phosphate | cytosol | 2.3.1.-, 2.3.1.222, 2.3.1.8 | 1421 | -
rxn00985_c0: ATP:propanoate phosphotransferase | ATP + Propionate <=> ADP + Propionyl phosphate | cytosol | 2.7.2.1, 2.7.2.15 | - | -
rxn00748_c0: glycerone-phosphate phosphate-lyase (methylglyoxal-forming) | Glycerone-phosphate => Phosphate + 2-Oxopropanal | cytosol | 4.2.3.3 | 458 or 1799 | -
rxn01832_c0: aldose reductase (methylglyoxal) | NADPH + H+ + 2-Oxopropanal <=> NADP + Acetol | cytosol | 1.1.1.- | 2377 | -
rxn00675_c0: Propionyladenylate:CoA propionyltransferase | CoA + Propionyladenylate => AMP + H+ + Propionyl-CoA | cytosol | 6.2.1.1, 6.2.1.17 | 3404 | -
rxn00669_c0: Propanoate:CoA ligase (ADP-forming) | ATP + CoA + Propionate => ADP + Phosphate + Propionyl-CoA | cytosol | 6.2.1.13 | 1410 | -
rxn03061_c0: (2S,3R)-3-Hydroxybutane-1,2,3-tricarboxylate hydro-lyase | Methylisocitrate <=> H2O + cis-2-Methylaconitate | cytosol | 4.2.1.99 | 362 | -
rxn01710_c0: Propane-1,3-diol:NAD+ 1-oxidoreductase | NADH + H+ + Propanal <=> NAD + Optal | cytosol | 1.1.1.1, 1.1.1.202 | 616 or 1394 or 3149 or 358 or 1446 | -

Genes: 3024, 3023, 458, 1799, 1421, 3404, 1410, 362, 2377, 616, 1394, 3149, 358, 1446